# Metabolic pathways - Alkalihalophilus pseudofirmus (part 3 of 8)
KEGG pathway bpf01100
Organism: Alkalihalophilus pseudofirmus (Prokaryotes > Bacteria > Bacilli > Alkalihalophilus)
Derived from the reference map by orthology, which does not show that the pathway is active here.

PreQ1 biosynthesis, GTP => 7-Aminomethyl-7-deazaguanine (module M00988, complete in this genome)
Step 6: 6-Carboxy-5,6,7,8-tetrahydropterin <=> 7-Carboxy-7-carbaguanine. 6-Carboxy-5,6,7,8-tetrahydropterin <=> 7-Carboxy-7-carbaguanine + Ammonia (R10002, EC 4.3.99.3). Catalysed by 7-carboxy-7-deazaguanine synthase: BpOF4_19005.
Step 7: 7-Carboxy-7-carbaguanine <=> 7-Cyano-7-carbaguanine. 2 ATP + Ammonia + 7-Carboxy-7-carbaguanine <=> 2 AMP + 2 Diphosphate + 7-Cyano-7-carbaguanine (R09978, EC 6.3.4.20). Catalysed by 7-cyano-7-deazaguanine synthase: queC (BpOF4_19015).
Step 8: 7-Cyano-7-carbaguanine <=> 7-Aminomethyl-7-carbaguanine. 7-Aminomethyl-7-carbaguanine + 2 NADP+ <=> 7-Cyano-7-carbaguanine + 2 NADPH + 2 H+ (R07605, EC 1.7.1.13). Catalysed by 7-cyano-7-deazaguanine reductase: queF (BpOF4_19000).

Shikimate pathway, phosphoenolpyruvate + erythrose-4P => chorismate (module M00022, complete in this genome)
Step 1: Phosphoenolpyruvate + D-Erythrose 4-phosphate <=> 2-Dehydro-3-deoxy-D-arabino-heptonate 7-phosphate. Phosphoenolpyruvate + D-Erythrose 4-phosphate + H2O <=> 2-Dehydro-3-deoxy-D-arabino-heptonate 7-phosphate + Orthophosphate (R01826, EC 2.5.1.54). Catalysed by 3-deoxy-7-phosphoheptulonate synthase / chorismate mutase: aroA (BpOF4_03830).
Step 2: 2-Dehydro-3-deoxy-D-arabino-heptonate 7-phosphate <=> 3-Dehydroquinate. 2-Dehydro-3-deoxy-D-arabino-heptonate 7-phosphate <=> 3-Dehydroquinate + Orthophosphate (R03083, EC 4.2.3.4). Catalysed by 3-dehydroquinate synthase: aroB (BpOF4_15445).
Step 3: 3-Dehydroquinate <=> 3-Dehydroshikimate. 3-Dehydroquinate <=> 3-Dehydroshikimate + H2O (R03084, EC 4.2.1.10). Catalysed by 3-dehydroquinate dehydratase II: aroQ (BpOF4_01610).
Step 4: 3-Dehydroshikimate <=> Shikimate. Shikimate + NADP+ <=> 3-Dehydroshikimate + NADPH + H+ (R02413, EC 1.1.1.25). Catalysed by shikimate dehydrogenase: aroE (BpOF4_13235).
Step 5: Shikimate <=> Shikimate 3-phosphate. ATP + Shikimate <=> ADP + Shikimate 3-phosphate (R02412, EC 2.7.1.71). Catalysed by shikimate kinase: aroK (BpOF4_01710).
Step 6: Shikimate 3-phosphate <=> 5-O-(1-Carboxyvinyl)-3-phosphoshikimate. Phosphoenolpyruvate + Shikimate 3-phosphate <=> Orthophosphate + 5-O-(1-Carboxyvinyl)-3-phosphoshikimate (R03460, EC 2.5.1.19). Catalysed by 3-phosphoshikimate 1-carboxyvinyltransferase: aroA (BpOF4_15495).
Step 7: 5-O-(1-Carboxyvinyl)-3-phosphoshikimate <=> Chorismate. 5-O-(1-Carboxyvinyl)-3-phosphoshikimate <=> Chorismate + Orthophosphate (R01714, EC 4.2.3.5). Catalysed by chorismate synthase: aroH (BpOF4_15440).

UDP-MurNAc biosynthesis, Fru-6P => UDP-MurNAc (module M00995, complete in this genome)
Step 1: D-Fructose 6-phosphate <=> D-Glucosamine 6-phosphate. L-Glutamine + D-Fructose 6-phosphate <=> L-Glutamate + D-Glucosamine 6-phosphate (R00768, EC 2.6.1.16). Catalysed by glutamine---fructose-6-phosphate transaminase (isomerizing): glmS (BpOF4_08825).
Step 2: D-Glucosamine 6-phosphate <=> alpha-D-Glucosamine 1-phosphate. alpha-D-Glucosamine 1-phosphate <=> D-Glucosamine 6-phosphate (R02060, EC 5.4.2.10). Catalysed by phosphoglucosamine mutase: glmM (BpOF4_08820).
Step 3: alpha-D-Glucosamine 1-phosphate <=> N-Acetyl-alpha-D-glucosamine 1-phosphate. Acetyl-CoA + alpha-D-Glucosamine 1-phosphate <=> CoA + N-Acetyl-alpha-D-glucosamine 1-phosphate (R05332, EC 2.3.1.157). Catalysed by bifunctional UDP-N-acetylglucosamine pyrophosphorylase / glucosamine-1-phosphate N-acetyltransferase: glmU (BpOF4_08220).
Step 4: N-Acetyl-alpha-D-glucosamine 1-phosphate <=> UDP-N-acetyl-alpha-D-glucosamine. UTP + N-Acetyl-alpha-D-glucosamine 1-phosphate <=> Diphosphate + UDP-N-acetyl-alpha-D-glucosamine (R00416, EC 2.7.7.23). Catalysed by bifunctional UDP-N-acetylglucosamine pyrophosphorylase / glucosamine-1-phosphate N-acetyltransferase: glmU.
Step 5: UDP-N-acetyl-alpha-D-glucosamine <=> UDP-N-acetyl-3-(1-carboxyvinyl)-D-glucosamine. Phosphoenolpyruvate + UDP-N-acetyl-alpha-D-glucosamine <=> UDP-N-acetyl-3-(1-carboxyvinyl)-D-glucosamine + Orthophosphate (R00660, EC 2.5.1.7). Catalysed by UDP-N-acetylglucosamine 1-carboxyvinyltransferase: murAA (BpOF4_06830), BpOF4_07000.
Step 6: UDP-N-acetyl-3-(1-carboxyvinyl)-D-glucosamine <=> UDP-N-acetylmuramate. UDP-N-acetylmuramate + NAD+ <=> UDP-N-acetyl-3-(1-carboxyvinyl)-D-glucosamine + NADH + H+ (R03191, EC 1.3.1.98). Catalysed by UDP-N-acetylmuramate dehydrogenase: murB (BpOF4_00670). Alternatively: UDP-N-acetylmuramate + NADP+ <=> UDP-N-acetyl-3-(1-carboxyvinyl)-D-glucosamine + NADPH + H+ (R03192, EC 1.3.1.98). Catalysed by UDP-N-acetylmuramate dehydrogenase: murB.

Ornithine biosynthesis, glutamate => ornithine (module M00028, complete in this genome)
Step 1: L-Glutamate <=> N-Acetyl-L-glutamate. Acetyl-CoA + L-Glutamate <=> CoA + N-Acetyl-L-glutamate (R00259, EC 2.3.1.1). Catalysed by glutamate N-acetyltransferase / amino-acid N-acetyltransferase: argJ (BpOF4_02180).
Step 2: N-Acetyl-L-glutamate <=> N-Acetyl-L-glutamate 5-phosphate. ATP + N-Acetyl-L-glutamate <=> ADP + N-Acetyl-L-glutamate 5-phosphate (R02649, EC 2.7.2.8). Catalysed by acetylglutamate kinase: argB (BpOF4_02175).
Step 3: N-Acetyl-L-glutamate 5-phosphate <=> N-Acetyl-L-glutamate 5-semialdehyde. N-Acetyl-L-glutamate 5-semialdehyde + Orthophosphate + NADP+ <=> N-Acetyl-L-glutamate 5-phosphate + NADPH + H+ (R03443, EC 1.2.1.38). Catalysed by N-acetyl-gamma-glutamyl-phosphate reductase: argC (BpOF4_02185).
Step 4: N-Acetyl-L-glutamate 5-semialdehyde <=> N-Acetylornithine. N-Acetylornithine + 2-Oxoglutarate <=> N-Acetyl-L-glutamate 5-semialdehyde + L-Glutamate (R02283, EC 2.6.1.11). Catalysed by acetylornithine/N-succinyldiaminopimelate aminotransferase: argD (BpOF4_02170).
Step 5: N-Acetylornithine <=> L-Ornithine. N-Acetylornithine + H2O <=> Acetate + L-Ornithine (R00669, EC 3.5.1.16). Catalysed by acetylornithine deacetylase: yodQ (BpOF4_18590). Alternatively: N-Acetylornithine + L-Glutamate <=> L-Ornithine + N-Acetyl-L-glutamate (R02282, EC 2.3.1.35). Catalysed by glutamate N-acetyltransferase / amino-acid N-acetyltransferase: argJ.

Pyrimidine degradation, uracil => beta-alanine, thymine => 3-aminoisobutanoate (module M00046, complete in this genome)
Step 1: Uracil <=> 5,6-Dihydrouracil. 5,6-Dihydrouracil + NAD+ <=> Uracil + NADH + H+ (R00977, EC 1.3.1.1). Catalysed by dihydropyrimidine dehydrogenase (NAD+) subunit PreT: BpOF4_09020; dihydropyrimidine dehydrogenase (NAD+) subunit PreA: BpOF4_09025.
Step 2: 5,6-Dihydrouracil <=> 3-Ureidopropionate. 5,6-Dihydrouracil + H2O <=> 3-Ureidopropionate (R02269, EC 3.5.2.2). Catalysed by dihydropyrimidinase: BpOF4_09030.
Step 3: 3-Ureidopropionate <=> beta-Alanine. 3-Ureidopropionate + H2O <=> beta-Alanine + CO2 + Ammonia (R00905, EC 3.5.1.6). Catalysed by beta-ureidopropionase: BpOF4_09015; beta-ureidopropionase / N-carbamoyl-L-amino-acid hydrolase: amaB (BpOF4_09760), BpOF4_10235.
Step 4: New starting compound: Thymine <=> (R)-5,6-Dihydrothymine. (R)-5,6-Dihydrothymine + NAD+ <=> Thymine + NADH + H+ (R11026, EC 1.3.1.1). Catalysed by dihydropyrimidine dehydrogenase (NAD+) subunit PreT: BpOF4_09020; dihydropyrimidine dehydrogenase (NAD+) subunit PreA: BpOF4_09025.
Step 5: (R)-5,6-Dihydrothymine <=> (R)-3-Ureidoisobutyrate. (R)-5,6-Dihydrothymine + H2O <=> (R)-3-Ureidoisobutyrate (R03055, EC 3.5.2.2). Catalysed by dihydropyrimidinase: BpOF4_09030.
Step 6: (R)-3-Ureidoisobutyrate <=> (R)-3-Amino-2-methylpropanoate. (R)-3-Ureidoisobutyrate + H2O <=> (R)-3-Amino-2-methylpropanoate + CO2 + Ammonia (R04666, EC 3.5.1.6). Catalysed by beta-ureidopropionase: BpOF4_09015; beta-ureidopropionase / N-carbamoyl-L-amino-acid hydrolase: amaB, BpOF4_10235.

Glyoxylate cycle (module M00012, complete in this genome)
Step 1: Acetyl-CoA + Oxaloacetate <=> Citrate. Reaction R00351 (citZ), as in step 1 of module M00009.
Step 2: Citrate <=> cis-Aconitate. Reaction R01325 (citB), as in step 2 of module M00009.
Step 3: cis-Aconitate <=> Isocitrate. Reaction R01900 (citB), as in step 2 of module M00009.
Step 4: Isocitrate <=> Glyoxylate. Isocitrate <=> Succinate + Glyoxylate (R00479, EC 4.1.3.1). Catalysed by isocitrate/methylisocitrate lyase: aceA (BpOF4_01185).
Step 5: Acetyl-CoA + Glyoxylate <=> (S)-Malate. (S)-Malate + CoA <=> Acetyl-CoA + H2O + Glyoxylate (R00472, EC 2.3.3.9). Catalysed by malate synthase: aceB (BpOF4_01340).
Step 6: (S)-Malate <=> Oxaloacetate. Reaction R00342 (mdhA, mdhA2), as in step 10 of module M00009.

Petrobactin biosynthesis, spermidine => petrobactin (module M01060, complete in this genome)
Step 1: 3-Dehydroshikimate <=> 3,4-Dihydroxybenzoate. 3-Dehydroshikimate <=> 3,4-Dihydroxybenzoate + H2O (R01627, EC 4.2.1.118). Catalysed by 3-dehydroshikimate dehydratase: asbF (BpOF4_08950).
Step 2: 3,4-Dihydroxybenzoate <=> (3,4-Dihydroxybenzoyl)adenylate. ATP + 3,4-Dihydroxybenzoate <=> Diphosphate + (3,4-Dihydroxybenzoyl)adenylate (R12576, EC 6.2.1.62). Catalysed by 3,4-dihydroxybenzoate---[aryl-carrier protein] ligase: asbC (BpOF4_08935).
Step 3: (3,4-Dihydroxybenzoyl)adenylate <=> 3,4-Dihydroxybenzoyl-[aryl-carrier protein]. (3,4-Dihydroxybenzoyl)adenylate + Aryl-carrier protein <=> AMP + 3,4-Dihydroxybenzoyl-[aryl-carrier protein] (R12577, EC 6.2.1.62). Catalysed by 3,4-dihydroxybenzoate---[aryl-carrier protein] ligase: asbC.
Step 4: New starting compound: Spermidine + Citrate <=> N-Citryl-spermidine. Spermidine + Citrate + ATP <=> N-Citryl-spermidine + AMP + Diphosphate (R12596, EC 6.3.2.-). Catalysed by spermidine-citrate ligase: asbA (BpOF4_08925).
Step 5: N-Citryl-spermidine <=> N8,N'8-Citryl-bis(spermidine). N-Citryl-spermidine + Spermidine + ATP <=> N8,N'8-Citryl-bis(spermidine) + AMP + Diphosphate (R12598, EC 6.3.2.-). Catalysed by 3,4-dihydroxybenzoyl-citryl-spermidine/N-citryl-spermidine--spermidine ligase: asbB (BpOF4_08930).
Step 6: N8,N'8-Citryl-bis(spermidine) <=> N1-(3,4-Dihydroxybenzoyl)-N8,N'8-citryl-bis(spermidine). N8,N'8-Citryl-bis(spermidine) + 3,4-Dihydroxybenzoyl-[aryl-carrier protein] <=> N1-(3,4-Dihydroxybenzoyl)-N8,N'8-citryl-bis(spermidine) + Aryl-carrier protein (R12600). Catalysed by petrobactin synthase: asbE (BpOF4_08945).
Step 7: From the product of step 4: N-Citryl-spermidine + 3,4-Dihydroxybenzoyl-[aryl-carrier protein] <=> N1-(3,4-Dihydroxybenzoyl)-N8-citryl spermidine. N-Citryl-spermidine + 3,4-Dihydroxybenzoyl-[aryl-carrier protein] <=> N1-(3,4-Dihydroxybenzoyl)-N8-citryl spermidine + Aryl-carrier protein (R12597). Catalysed by petrobactin synthase: asbE.
Step 8: N1-(3,4-Dihydroxybenzoyl)-N8-citryl spermidine <=> N1-(3,4-Dihydroxybenzoyl)-N8,N'8-citryl-bis(spermidine). N1-(3,4-Dihydroxybenzoyl)-N8-citryl spermidine + Spermidine + ATP <=> N1-(3,4-Dihydroxybenzoyl)-N8,N'8-citryl-bis(spermidine) + AMP + Diphosphate (R12599, EC 6.3.2.-). Catalysed by 3,4-dihydroxybenzoyl-citryl-spermidine/N-citryl-spermidine--spermidine ligase: asbB.
Step 9: N1-(3,4-Dihydroxybenzoyl)-N8,N'8-citryl-bis(spermidine) <=> Petrobactin. N1-(3,4-Dihydroxybenzoyl)-N8,N'8-citryl-bis(spermidine) + 3,4-Dihydroxybenzoyl-[aryl-carrier protein] <=> Petrobactin + Aryl-carrier protein (R12601). Catalysed by petrobactin synthase: asbE.

Guanine ribonucleotide biosynthesis, IMP => GDP,GTP (module M00050, complete in this genome)
Step 1: IMP <=> Xanthosine 5'-phosphate. IMP + NAD+ + H2O <=> Xanthosine 5'-phosphate + NADH + H+ (R01130, EC 1.1.1.205). Catalysed by IMP dehydrogenase: quaB (BpOF4_08000).
Step 2: Xanthosine 5'-phosphate <=> GMP. ATP + Xanthosine 5'-phosphate + Ammonia <=> AMP + Diphosphate + GMP (R01230, EC 6.3.5.2). Catalysed by GMP synthase (glutamine-hydrolysing): guaA (BpOF4_09595). Alternatively: ATP + Xanthosine 5'-phosphate + L-Glutamine + H2O <=> AMP + Diphosphate + GMP + L-Glutamate (R01231, EC 6.3.5.2). Catalysed by GMP synthase (glutamine-hydrolysing): guaA.
Step 3: GMP <=> GDP. ATP + GMP <=> ADP + GDP (R00332, EC 2.7.4.8). Catalysed by guanylate kinase: BpOF4_00460.
Step 4: GDP <=> GTP. ATP + GDP <=> ADP + GTP (R00330, EC 2.7.4.6). Catalysed by nucleoside-diphosphate kinase: ndk.

Pyrimidine ribonucleotide biosynthesis, UMP => UDP/UTP,CDP/CTP (module M00052, complete in this genome)
Step 1: UMP <=> UDP. ATP + UMP <=> ADP + UDP (R00158, EC 2.7.4.22). Catalysed by uridylate kinase: pyrH (BpOF4_00035).
Step 2: UDP <=> UTP. ATP + UDP <=> ADP + UTP (R00156, EC 2.7.4.6). Catalysed by nucleoside-diphosphate kinase: ndk.
Step 3: UTP <=> CTP. ATP + UTP + Ammonia <=> ADP + Orthophosphate + CTP (R00571, EC 6.3.4.2). Catalysed by CTP synthase: pyrG (BpOF4_07025). Alternatively: ATP + UTP + L-Glutamine + H2O <=> ADP + Orthophosphate + CTP + L-Glutamate (R00573, EC 6.3.4.2). Catalysed by CTP synthase: pyrG.
Step 4: CTP <=> CDP. ATP + CDP <=> ADP + CTP (R00570, EC 2.7.4.6). Catalysed by nucleoside-diphosphate kinase: ndk.

Ectoine biosynthesis, aspartate => ectoine (module M00033, complete in this genome)
Step 1: L-Aspartate <=> 4-Phospho-L-aspartate. Reaction R00480 (lysC, yclM, dapG), as in step 1 of module M00017.
Step 2: 4-Phospho-L-aspartate <=> L-Aspartate 4-semialdehyde. Reaction R02291 (asd), as in step 2 of module M00017.
Step 3: L-Aspartate 4-semialdehyde <=> L-2,4-Diaminobutanoate. L-Glutamate + L-Aspartate 4-semialdehyde <=> 2-Oxoglutarate + L-2,4-Diaminobutanoate (R06977, EC 2.6.1.76). Catalysed by diaminobutyrate-2-oxoglutarate transaminase: ectB (BpOF4_10770).
Step 4: L-2,4-Diaminobutanoate <=> N(gamma)-Acetyldiaminobutyrate. L-2,4-Diaminobutanoate + Acetyl-CoA <=> N(gamma)-Acetyldiaminobutyrate + CoA (R06978, EC 2.3.1.178). Catalysed by L-2,4-diaminobutyric acid acetyltransferase: ectA (BpOF4_10775).
Step 5: N(gamma)-Acetyldiaminobutyrate <=> Ectoine. N(gamma)-Acetyldiaminobutyrate <=> H2O + Ectoine (R06979, EC 4.2.1.108). Catalysed by L-ectoine synthase: ectC (BpOF4_10765).

NAD biosynthesis, aspartate => quinolinate => NAD (module M00115, complete in this genome)
Step 1: L-Aspartate <=> Iminoaspartate. L-Aspartate + Oxygen <=> Iminoaspartate + Hydrogen peroxide (R00481, EC 1.4.3.16). Catalysed by L-aspartate oxidase: nadB (BpOF4_10485).
Step 2: Iminoaspartate <=> Quinolinate. Quinolinate + 2 H2O + Orthophosphate <=> Iminoaspartate + Glycerone phosphate (R04292, EC 2.5.1.72). Catalysed by quinolinate synthase: nadA (BpOF4_10495).
Step 3: Quinolinate <=> Nicotinate D-ribonucleotide. Nicotinate D-ribonucleotide + Diphosphate + CO2 <=> Quinolinate + 5-Phospho-alpha-D-ribose 1-diphosphate (R03348, EC 2.4.2.19). Catalysed by nicotinate-nucleotide pyrophosphorylase (carboxylating): nadC (BpOF4_10490).
Step 4: Nicotinate D-ribonucleotide <=> Deamino-NAD+. ATP + Nicotinate D-ribonucleotide <=> Diphosphate + Deamino-NAD+ (R03005, EC 2.7.7.18). Catalysed by nicotinate-nucleotide adenylyltransferase: nadD (BpOF4_13245).
Step 5: Deamino-NAD+ <=> NAD+. ATP + Deamino-NAD+ + Ammonia <=> AMP + Diphosphate + NAD+ (R00189, EC 6.3.1.5). Catalysed by NAD+ synthase: nadE (BpOF4_19190).

Pantothenate biosynthesis, valine/L-aspartate => pantothenate (module M00119, complete in this genome)
Step 1: L-Valine <=> 3-Methyl-2-oxobutanoic acid. Reaction R01214 (ilvE), as in step 5 of module M00019.
Step 2: 3-Methyl-2-oxobutanoic acid <=> 2-Dehydropantoate. 5,10-Methylenetetrahydrofolate + 3-Methyl-2-oxobutanoic acid + H2O <=> Tetrahydrofolate + 2-Dehydropantoate (R01226, EC 2.1.2.11). Catalysed by 3-methyl-2-oxobutanoate hydroxymethyltransferase: panB (BpOF4_15600).
Step 3: 2-Dehydropantoate <=> (R)-Pantoate. (R)-Pantoate + NADP+ <=> 2-Dehydropantoate + NADPH + H+ (R02472, EC 1.1.1.169). Catalysed by 2-dehydropantoate 2-reductase: panE (BpOF4_00740), panE (BpOF4_15990).
Step 4: New starting compound: L-Aspartate <=> beta-Alanine. L-Aspartate <=> beta-Alanine + CO2 (R00489, EC 4.1.1.11). Catalysed by aspartate 1-decarboxylase: panD (BpOF4_15610).
Step 5: (R)-Pantoate + beta-Alanine <=> Pantothenate. ATP + (R)-Pantoate + beta-Alanine <=> AMP + Diphosphate + Pantothenate (R02473, EC 6.3.2.1). Catalysed by pantoate--beta-alanine ligase: panC (BpOF4_15605).

Pentose phosphate pathway, non-oxidative phase, fructose-6P => ribose-5P (module M00007, complete in this genome)
Step 1: D-Fructose 6-phosphate + D-Glyceraldehyde 3-phosphate <=> D-Erythrose 4-phosphate + D-Xylulose 5-phosphate (R01067, EC 2.2.1.1). Catalysed by transketolase: tkt (BpOF4_19425).
Step 2: D-Erythrose 4-phosphate + D-Fructose 6-phosphate <=> Sedoheptulose 7-phosphate + D-Glyceraldehyde 3-phosphate. Sedoheptulose 7-phosphate + D-Glyceraldehyde 3-phosphate <=> D-Erythrose 4-phosphate + D-Fructose 6-phosphate (R08575, EC 2.2.1.2). Catalysed by transaldolase: ywjH (BpOF4_07005).
Step 3: Sedoheptulose 7-phosphate + D-Glyceraldehyde 3-phosphate <=> D-Ribose 5-phosphate + D-Xylulose 5-phosphate (R01641, EC 2.2.1.1). Catalysed by transketolase: tkt.
Step 4: D-Xylulose 5-phosphate <=> D-Ribulose 5-phosphate. D-Ribulose 5-phosphate <=> D-Xylulose 5-phosphate (R01529, EC 5.1.3.1). Catalysed by ribulose-phosphate 3-epimerase: rpeA (BpOF4_00415).
Step 5: D-Ribulose 5-phosphate <=> D-Ribose 5-phosphate. D-Ribose 5-phosphate <=> D-Ribulose 5-phosphate (R01056, EC 5.3.1.6). Catalysed by ribose 5-phosphate isomerase B: rpiB (BpOF4_06330), BpOF4_06920.

Coenzyme A biosynthesis, pantothenate => CoA (module M00120, complete in this genome)
Step 1: Pantothenate <=> D-4'-Phosphopantothenate. ATP + Pantothenate <=> ADP + D-4'-Phosphopantothenate (R03018, EC 2.7.1.33). Catalysed by type I pantothenate kinase: panK (BpOF4_02045); type III pantothenate kinase: coaX (BpOF4_08330).
Step 2: D-4'-Phosphopantothenate <=> (R)-4'-Phosphopantothenoyl-L-cysteine. CTP + D-4'-Phosphopantothenate + L-Cysteine <=> CMP + Diphosphate + (R)-4'-Phosphopantothenoyl-L-cysteine (R04231, EC 6.3.2.5). Catalysed by phosphopantothenoylcysteine decarboxylase / phosphopantothenate---cysteine ligase: coaBC (BpOF4_00450).
Step 3: (R)-4'-Phosphopantothenoyl-L-cysteine <=> Pantetheine 4'-phosphate. (R)-4'-Phosphopantothenoyl-L-cysteine <=> Pantetheine 4'-phosphate + CO2 (R03269, EC 4.1.1.36). Catalysed by phosphopantothenoylcysteine decarboxylase / phosphopantothenate---cysteine ligase: coaBC.
Step 4: Pantetheine 4'-phosphate <=> Dephospho-CoA. ATP + Pantetheine 4'-phosphate <=> Diphosphate + Dephospho-CoA (R03035, EC 2.7.7.3). Catalysed by pantetheine-phosphate adenylyltransferase: BpOF4_00795.
Step 5: Dephospho-CoA <=> CoA. ATP + Dephospho-CoA <=> ADP + CoA (R00130, EC 2.7.1.24). Catalysed by dephospho-CoA kinase: BpOF4_03315.

Biotin biosynthesis, pimeloyl-ACP/CoA => biotin (module M00123, complete in this genome)
Step 1: Pimeloyl-[acyl-carrier protein] <=> 8-Amino-7-oxononanoate. Pimeloyl-[acyl-carrier protein] + L-Alanine <=> 8-Amino-7-oxononanoate + Acyl-carrier protein + CO2 (R10124, EC 2.3.1.47). Catalysed by 8-amino-7-oxononanoate synthase: bioF (BpOF4_16070).
Step 2: New starting compound: Pimeloyl-CoA <=> 8-Amino-7-oxononanoate. Pimeloyl-CoA + L-Alanine <=> 8-Amino-7-oxononanoate + CoA + CO2 (R03210, EC 2.3.1.47). Catalysed by 8-amino-7-oxononanoate synthase: bioF.
Step 3: 8-Amino-7-oxononanoate <=> 7,8-Diaminononanoate. Reaction R03231. No gene is listed for this step.
  Alternative to step 3: 8-Amino-7-oxononanoate <=> 7,8-Diaminononanoate. L-Lysine + 8-Amino-7-oxononanoate <=> L-2-Aminoadipate 6-semialdehyde + 7,8-Diaminononanoate (R10699, EC 2.6.1.105). Catalysed by lysine---8-amino-7-oxononanoate aminotransferase: bioA (BpOF4_04195).
Step 4: 7,8-Diaminononanoate <=> Dethiobiotin. ATP + 7,8-Diaminononanoate + CO2 <=> ADP + Orthophosphate + Dethiobiotin (R03182, EC 6.3.3.3). Catalysed by dethiobiotin synthetase: bioD (BpOF4_04200).
Step 5: Dethiobiotin <=> Biotin. Dethiobiotin + Sulfur donor + 2 S-Adenosyl-L-methionine + 2 e- + 2 H+ <=> Biotin + 2 L-Methionine + 2 5'-Deoxyadenosine (R01078, EC 2.8.1.6). Catalysed by biotin synthase: bioB (BpOF4_01215).

Molybdenum cofactor biosynthesis, GTP => molybdenum cofactor (module M00880, complete in this genome)
Step 1: GTP <=> (8S)-3',8-Cyclo-7,8-dihydroguanosine 5'-triphosphate. GTP + S-Adenosyl-L-methionine + Reduced acceptor <=> (8S)-3',8-Cyclo-7,8-dihydroguanosine 5'-triphosphate + 5'-Deoxyadenosine + L-Methionine + Acceptor (R09394, EC 4.1.99.22). Catalysed by GTP 3',8-cyclase: moaA (BpOF4_00485).
Step 2: (8S)-3',8-Cyclo-7,8-dihydroguanosine 5'-triphosphate <=> Precursor Z. (8S)-3',8-Cyclo-7,8-dihydroguanosine 5'-triphosphate + H2O <=> Precursor Z + Diphosphate (R11372, EC 4.6.1.17). Catalysed by cyclic pyranopterin monophosphate synthase: moaC (BpOF4_02790).
Step 3: Precursor Z <=> Molybdopterin. Precursor Z + 2 Thiocarboxy-[sulfur-carrier protein] <=> Molybdopterin + 2 Sulfur-carrier protein (R09395, EC 2.8.1.12). Catalysed by molybdopterin synthase catalytic subunit: moaE (BpOF4_02770).
Step 4: Molybdopterin <=> Adenylated molybdopterin. ATP + Molybdopterin <=> Diphosphate + Adenylated molybdopterin (R09726, EC 2.7.7.75). Catalysed by molybdopterin adenylyltransferase: moaB (BpOF4_02785).
Step 5: Adenylated molybdopterin <=> Molybdoenzyme molybdenum cofactor. Adenylated molybdopterin + Molybdate <=> Molybdoenzyme molybdenum cofactor + AMP + H2O (R09735, EC 2.10.1.1). Catalysed by molybdopterin molybdotransferase: moeA (BpOF4_02780).

Adenine ribonucleotide biosynthesis, IMP => ADP,ATP (module M00049, complete in this genome)
Step 1: IMP <=> N6-(1,2-Dicarboxyethyl)-AMP. GTP + IMP + L-Aspartate <=> GDP + Orthophosphate + N6-(1,2-Dicarboxyethyl)-AMP (R01135, EC 6.3.4.4). Catalysed by adenylosuccinate synthase: BpOF4_07835.
Step 2: N6-(1,2-Dicarboxyethyl)-AMP <=> AMP. N6-(1,2-Dicarboxyethyl)-AMP <=> Fumarate + AMP (R01083, EC 4.3.2.2). Catalysed by adenylosuccinate lyase: purB.
Step 3: AMP <=> ADP. ATP + AMP <=> 2 ADP (R00127, EC 2.7.4.3). Catalysed by adenylate kinase: adk (BpOF4_08655).
Step 4: ADP <=> ATP. ATP + NDP <=> ADP + Nucleoside triphosphate (R00331, EC 2.7.4.6). Catalysed by nucleoside-diphosphate kinase: ndk.

Polyamine biosynthesis, arginine => agmatine => putrescine => spermidine (module M00133, complete in this genome)
Step 1: L-Arginine <=> Agmatine. L-Arginine <=> Agmatine + CO2 (R00566, EC 4.1.1.19). Catalysed by arginine decarboxylase: idcC (BpOF4_01020).
Step 2: Agmatine <=> Putrescine. Agmatine + H2O <=> Putrescine + Urea (R01157, EC 3.5.3.11). Catalysed by agmatinase: speB (BpOF4_05850), speB (BpOF4_07120), speB (BpOF4_16230).
Step 3: New starting compound: S-Adenosyl-L-methionine <=> S-Adenosylmethioninamine. Reaction R00178 (BpOF4_03305), as in step 2 of module M00034.
Step 4: S-Adenosylmethioninamine + Putrescine <=> Spermidine. Reaction R01920 (speE), as in step 3 of module M00034.

Histidine degradation, histidine => N-formiminoglutamate => glutamate (module M00045, complete in this genome)
Step 1: L-Histidine <=> Urocanate. L-Histidine <=> Urocanate + Ammonia (R01168, EC 4.3.1.3). Catalysed by histidine ammonia-lyase: hutH (BpOF4_16695).
Step 2: Urocanate <=> 4-Imidazolone-5-propanoate. 4-Imidazolone-5-propanoate <=> Urocanate + H2O (R02914, EC 4.2.1.49). Catalysed by urocanate hydratase: hutU (BpOF4_16625).
Step 3: 4-Imidazolone-5-propanoate <=> N-Formimino-L-glutamate. 4-Imidazolone-5-propanoate + H2O <=> N-Formimino-L-glutamate (R02288, EC 3.5.2.7). Catalysed by imidazolonepropionase: hutI (BpOF4_16620).
Step 4: N-Formimino-L-glutamate <=> N-Formyl-L-glutamate. Reaction R02286. No gene is listed for this step.
Step 5: N-Formyl-L-glutamate <=> L-Glutamate. Reaction R00525. No gene is listed for this step.
  Alternative to steps 4-5: N-Formimino-L-glutamate <=> L-Glutamate. N-Formimino-L-glutamate + H2O <=> L-Glutamate + Formamide (R02285, EC 3.5.3.8). Catalysed by formiminoglutamase: hutG (BpOF4_16615).

Assimilatory sulfate reduction, sulfate => H2S (module M00176, complete in this genome)
Step 1: Sulfate <=> Adenylyl sulfate. ATP + Sulfate <=> Diphosphate + Adenylyl sulfate (R00529, EC 2.7.7.4). Catalysed by sulfate adenylyltransferase: satA (BpOF4_14380).
Step 2: Adenylyl sulfate <=> 3'-Phosphoadenylyl sulfate. ATP + Adenylyl sulfate <=> ADP + 3'-Phosphoadenylyl sulfate (R00509, EC 2.7.1.25). Catalysed by adenylylsulfate kinase: cysN (BpOF4_14390).
Step 3: 3'-Phosphoadenylyl sulfate <=> Sulfite. Thioredoxin + 3'-Phosphoadenylyl sulfate <=> Thioredoxin disulfide + Sulfite + Adenosine 3',5'-bisphosphate (R02021, EC 1.8.4.8). Catalysed by phosphoadenosine phosphosulfate reductase: cysH (BpOF4_14375).
Step 4: Sulfite <=> Hydrogen sulfide. Hydrogen sulfide + 3 NADP+ + 3 H2O <=> Sulfite + 3 NADPH + 3 H+ (R00858, EC 1.8.1.2). Catalysed by sulfite reductase (NADPH) flavoprotein alpha-component: cysJ (BpOF4_16930); sulfite reductase (NADPH) hemoprotein beta-component: cysI (BpOF4_16925).

Glycine cleavage system (module M00621, complete in this genome)
Step 1: Glycine + Lipoylprotein <=> [Protein]-S8-aminomethyldihydrolipoyllysine + CO2 (R03425, EC 1.4.4.2). Catalysed by glycine cleavage system P protein (glycine dehydrogenase) subunit 1: gcvP1 (BpOF4_01670); glycine cleavage system P protein (glycine dehydrogenase) subunit 2: gcvP2 (BpOF4_01665).
Step 2: [Protein]-S8-aminomethyldihydrolipoyllysine + Tetrahydrofolate <=> Dihydrolipoylprotein + 5,10-Methylenetetrahydrofolate + Ammonia (R04125, EC 2.1.2.10). Catalysed by glycine cleavage system T protein (aminomethyltransferase): gcvT (BpOF4_01675).
Step 3: Dihydrolipoylprotein <=> Lipoylprotein. Dihydrolipoylprotein + NAD+ <=> Lipoylprotein + NADH + H+ (R03815, EC 1.8.1.4). Catalysed by dihydrolipoyl dehydrogenase: pdhD, bfmBC, pdhD2.
Step 4: From the substrate of step 2: Glycine + Tetrahydrofolate <=> Ammonia + 5,10-Methylenetetrahydrofolate. Glycine + Tetrahydrofolate + NAD+ <=> 5,10-Methylenetetrahydrofolate + Ammonia + CO2 + NADH + H+ (R01221, EC 1.4.1.27). Catalysed by glycine cleavage system P protein (glycine dehydrogenase) subunit 1: gcvP1; glycine cleavage system P protein (glycine dehydrogenase) subunit 2: gcvP2; dihydrolipoyl dehydrogenase: pdhD, bfmBC, pdhD2; glycine cleavage system T protein (aminomethyltransferase): gcvT; glycine cleavage system H protein: gcvH (BpOF4_05095).

Leucine biosynthesis, 2-oxoisovalerate => 2-oxoisocaproate (module M00432, complete in this genome)
Step 1: 3-Methyl-2-oxobutanoic acid + Acetyl-CoA <=> alpha-Isopropylmalate. alpha-Isopropylmalate + CoA <=> Acetyl-CoA + 3-Methyl-2-oxobutanoic acid + H2O (R01213, EC 2.3.3.13). Catalysed by 2-isopropylmalate synthase: leuA (BpOF4_03010).
Step 2: alpha-Isopropylmalate => (2R,3S)-3-Isopropylmalate. alpha-Isopropylmalate <=> 2-Isopropylmaleate + H2O (R03968, EC 4.2.1.33). Catalysed by 3-isopropylmalate/(R)-2-methylmalate dehydratase large subunit: leuC (BpOF4_03000); 3-isopropylmalate/(R)-2-methylmalate dehydratase small subunit: leuD (BpOF4_02995). Then: (2R,3S)-3-Isopropylmalate <=> 2-Isopropylmaleate + H2O (R04001, EC 4.2.1.33). Catalysed by 3-isopropylmalate/(R)-2-methylmalate dehydratase large subunit: leuC; 3-isopropylmalate/(R)-2-methylmalate dehydratase small subunit: leuD.
Step 3: (2R,3S)-3-Isopropylmalate <=> 4-Methyl-2-oxopentanoate. (2R,3S)-3-Isopropylmalate + NAD+ <=> (2S)-2-Isopropyl-3-oxosuccinate + NADH + H+ (R04426, EC 1.1.1.85). Catalysed by 3-isopropylmalate dehydrogenase: leuB (BpOF4_03005). Then: 4-Methyl-2-oxopentanoate + CO2 <=> (2S)-2-Isopropyl-3-oxosuccinate (R01652). Non-enzymatic.

Fatty acid biosynthesis, initiation (module M00082, complete in this genome)
Step 1: Acetyl-CoA <=> Malonyl-CoA. ATP + Acetyl-CoA + HCO3- <=> ADP + Orthophosphate + Malonyl-CoA (R00742, EC 6.4.1.2). Catalysed by acetyl-CoA carboxylase, biotin carboxylase subunit: accC (BpOF4_01540), accA (BpOF4_11290); acetyl-CoA carboxylase carboxyl transferase subunit alpha: accA (BpOF4_03390); acetyl-CoA carboxylase carboxyl transferase subunit beta: accB (BpOF4_03395); acetyl-CoA carboxylase biotin carboxyl carrier protein: accB (BpOF4_01545), accB (BpOF4_02455), accB (BpOF4_11295).
Step 2: Malonyl-CoA <=> Malonyl-[acyl-carrier protein]. Malonyl-CoA + Acyl-carrier protein <=> CoA + Malonyl-[acyl-carrier protein] (R01626, EC 2.3.1.39). Catalysed by [acyl-carrier-protein] S-malonyltransferase: fabD (BpOF4_00360).
Step 3: From the substrate of step 1: Acetyl-CoA <=> Acetyl-[acyl-carrier protein]. Reaction R01624. No gene is listed for this step.
Step 4: Acetyl-[acyl-carrier protein] + Malonyl-[acyl-carrier protein] <=> Acetoacetyl-[acp]. Reaction R04355 (BpOF4_02085), as in step 1 of module M00083.
  Alternative to steps 3-4: Acetyl-CoA + Malonyl-[acyl-carrier protein] <=> Acetoacetyl-[acp]. Acetyl-CoA + Malonyl-[acyl-carrier protein] <=> Acetoacetyl-[acp] + CoA + CO2 (R10707, EC 2.3.1.180). Catalysed by 3-oxoacyl-[acyl-carrier-protein] synthase III: fabHa (BpOF4_02090), fabHb (BpOF4_03935).

Glycogen biosynthesis, glucose-1P => glycogen/starch (module M00854, complete in this genome)
Step 1: D-Glucose 1-phosphate <=> UDP-glucose. UTP + D-Glucose 1-phosphate <=> Diphosphate + UDP-glucose (R00289, EC 2.7.7.9). Catalysed by UTP--glucose-1-phosphate uridylyltransferase: gtaB (BpOF4_06590).
Step 2: UDP-glucose <=> Amylose. Reaction R00292. No gene is listed for this step.
Step 3: From the substrate of step 1: D-Glucose 1-phosphate <=> ADP-glucose. ATP + D-Glucose 1-phosphate <=> Diphosphate + ADP-glucose (R00948, EC 2.7.7.27). Catalysed by glucose-1-phosphate adenylyltransferase: glgD (BpOF4_11170), glgC (BpOF4_11175).
Step 4: ADP-glucose <=> Amylose. ADP-glucose + Amylose <=> ADP + Amylose (R02421, EC 2.4.1.21). Catalysed by starch synthase: glgA (BpOF4_11165).
Step 5: Amylose <=> Starch (R02110, EC 2.4.1.18). Catalysed by 1,4-alpha-glucan branching enzyme: BpOF4_13925.

Proline metabolism (module M00972, complete in this genome)
Step 1: L-Ornithine <=> L-Glutamate 5-semialdehyde. L-Ornithine + 2-Oxoglutarate <=> L-Glutamate 5-semialdehyde + L-Glutamate (R00667, EC 2.6.1.13). Catalysed by ornithine--oxo-acid transaminase: rocD (BpOF4_02595).
Step 2: L-Glutamate 5-semialdehyde <=> (S)-1-Pyrroline-5-carboxylate. L-Glutamate 5-semialdehyde <=> (S)-1-Pyrroline-5-carboxylate + H2O (R03314). Non-enzymatic.
Step 3: (S)-1-Pyrroline-5-carboxylate <=> L-Proline. L-Proline + NAD+ <=> (S)-1-Pyrroline-5-carboxylate + NADH + H+ (R01248, EC 1.5.1.2). Catalysed by pyrroline-5-carboxylate reductase: proC (BpOF4_10645), proC (BpOF4_14455), proI (BpOF4_18665). Alternatively: L-Proline + NADP+ <=> (S)-1-Pyrroline-5-carboxylate + NADPH + H+ (R01251, EC 1.5.1.2). Catalysed by pyrroline-5-carboxylate reductase: proC, proI.
Step 4: L-Proline <=> (S)-1-Pyrroline-5-carboxylate. L-Proline + Quinone <=> (S)-1-Pyrroline-5-carboxylate + Hydroquinone (R01253, EC 1.5.5.2). Catalysed by proline dehydrogenase: putA (BpOF4_02605).

Thiamine salvage pathway, HMP/HET => TMP (module M00899, complete in this genome)
Step 1: 5-(2-Hydroxyethyl)-4-methylthiazole <=> 4-Methyl-5-(2-phosphooxyethyl)thiazole. ATP + 5-(2-Hydroxyethyl)-4-methylthiazole <=> ADP + 4-Methyl-5-(2-phosphooxyethyl)thiazole (R04448, EC 2.7.1.50). Catalysed by hydroxyethylthiazole kinase: thiM (BpOF4_04615).
Step 2: New starting compound: 4-Amino-5-hydroxymethyl-2-methylpyrimidine <=> 4-Amino-2-methyl-5-(phosphooxymethyl)pyrimidine. ATP + 4-Amino-5-hydroxymethyl-2-methylpyrimidine <=> ADP + 4-Amino-2-methyl-5-(phosphooxymethyl)pyrimidine (R03471, EC 2.7.1.49). Catalysed by hydroxymethylpyrimidine/phosphomethylpyrimidine kinase: thiD (BpOF4_14045).
Step 3: 4-Amino-2-methyl-5-(phosphooxymethyl)pyrimidine <=> 4-Amino-5-hydroxymethyl-2-methylpyrimidine diphosphate. ATP + 4-Amino-2-methyl-5-(phosphooxymethyl)pyrimidine <=> ADP + 4-Amino-5-hydroxymethyl-2-methylpyrimidine diphosphate (R04509, EC 2.7.4.7). Catalysed by hydroxymethylpyrimidine/phosphomethylpyrimidine kinase: thiD.
Step 4: 4-Amino-5-hydroxymethyl-2-methylpyrimidine diphosphate + 4-Methyl-5-(2-phosphooxyethyl)thiazole <=> Thiamin monophosphate. 4-Amino-5-hydroxymethyl-2-methylpyrimidine diphosphate + 4-Methyl-5-(2-phosphooxyethyl)thiazole <=> Diphosphate + Thiamin monophosphate (R03223, EC 2.5.1.3). Catalysed by thiamine-phosphate pyrophosphorylase: thiE (BpOF4_14025).
